Glycolysis / Gluconeogenesis in Mesorhizobium sp. LSHC440B00
Subsystem of 1287308.0 (lanl/friendlyNets), a genome-scale metabolic model of Mesorhizobium sp. LSHC440B00. It holds 19 reactions and 37 genes.
The model file names no subsystems; reactions are grouped by the subsystem or pathway that their identifiers have in BiGG, VMH, KEGG or MetaCyc, so a group may be only a fragment of its pathway.

1. ATP:oxaloacetate carboxy-lyase (transphosphorylating;phosphoenolpyruvate-forming) (rxn00247_c0), EC 4.1.1.49
   Oxaloacetate + ATP -> CO2 + Phosphoenolpyruvate + ADP  (cytosol)
   Genes: ESX30319.1

2. 2-phospho-D-glycerate hydro-lyase (phosphoenolpyruvate-forming) (rxn00459_c0), EC 4.2.1.11
   2-Phospho-D-glycerate <-> H2O + Phosphoenolpyruvate  (cytosol)
   Genes: ESX26458.1

3. beta-D-Glucose 6-phosphate ketol-isomerase (rxn02380_c0), EC 5.3.1.9
   beta-D-Glucose 6-phosphate <-> D-fructose-6-phosphate  (cytosol)
   Genes: ESX28470.1

4. (S)-Lactate:NAD+ oxidoreductase (rxn00499_c0), EC 1.1.1.27
   NAD + L-Lactate <-> NADH + Pyruvate + H+  (cytosol)
   Genes: ESX21225.1 or ESX29244.1 or ESX32189.1

5. ATP:pyruvate 2-O-phosphotransferase (rxn00148_c0), EC 2.7.1.40
   ATP + Pyruvate -> ADP + Phosphoenolpyruvate + H+  (cytosol)
   Genes: ESX25498.1

6. pyruvate:thiamin diphosphate acetaldehydetransferase (decarboxylating) (rxn00011_c0), EC 1.2.4.1, 2.2.1.6, 4.1.1.1
   Pyruvate + TPP + H+ -> CO2 + 2-Hydroxyethyl-ThPP  (cytosol)
   Genes: (ESX32786.1 and ESX32785.1) or (ESX26460.1 and ESX26461.1)

7. 2-(alpha-Hydroxyethyl)thiamine diphosphate:lipoamide (rxn02342_c0), EC 1.2.4.1
   2-Hydroxyethyl-ThPP + Lipoamide <-> S-Acetyldihydrolipoamide + TPP  (cytosol)
   Genes: ESX26460.1 and ESX26461.1

8. acetyl-CoA:enzyme N6-(dihydrolipoyl)lysine S-acetyltransferase (rxn01871_c0), EC 2.3.1.12
   Acetyl-CoA + Dihydrolipoamide <-> CoA + S-Acetyldihydrolipoamide  (cytosol)
   Genes: ESX26462.1

9. 2-Phospho-D-glycerate 2,3-phosphomutase (rxn01106_c0), EC 5.4.2.1, 5.4.2.11, 5.4.2.12
   2-Phospho-D-glycerate <-> 3-Phosphoglycerate  (cytosol)
   Genes: ESX22710.1

10. ATP:3-phospho-D-glycerate 1-phosphotransferase (rxn01100_c0), EC 2.7.2.3
   ATP + 3-Phosphoglycerate <-> ADP + 1,3-Bisphospho-D-glycerate  (cytosol)
   Genes: ESX25552.1

11. D-Glyceraldehyde-3-phosphate:NAD+ oxidoreductase(phosphorylating) (rxn00781_c0), EC 1.2.1.12, 1.2.1.59
   NAD + Phosphate + Glyceraldehyde3-phosphate <-> 1,3-Bisphospho-D-glycerate + NADH + H+  (cytosol)
   Genes: ESX25554.1

12. D-Glyceraldehyde-3-phosphate:NADP+ oxidoreductase(phosphorylating) (rxn00782_c0), EC 1.2.1.13, 1.2.1.59
   NADPH + H+ + 1,3-Bisphospho-D-glycerate -> NADP + Phosphate + Glyceraldehyde3-phosphate  (cytosol)
   Genes: ESX25554.1

13. D-glyceraldehyde-3-phosphate aldose-ketose-isomerase (rxn00747_c0), EC 5.3.1.1
   Glyceraldehyde3-phosphate <-> Glycerone-phosphate  (cytosol)
   Genes: ESX31446.1

14. Ethanol:NAD+ oxidoreductase (rxn00543_c0), EC 1.1.1.1, 1.1.1.71
   Ethanol + NAD <-> NADH + H+ + Acetaldehyde  (cytosol)
   Genes: ESX28852.1 or ESX24222.1 or ESX29766.1 or ESX24237.1 or ESX25904.1 or ESX31905.1 or ESX29796.1 or ESX28942.1

15. Acetaldehyde:NAD+ oxidoreductase (rxn00506_c0), EC 1.2.1.3, 1.2.1.5
   H2O + NAD + Acetaldehyde -> NADH + Acetate + 2 H+  (cytosol)
   Genes: ESX29492.1 or ESX32518.1 or ESX28957.1 or ESX28913.1

16. Acetate:CoA ligase (AMP-forming) (rxn00175_c0), EC 6.2.1.1
   ATP + CoA + Acetate -> PPi + AMP + Acetyl-CoA + H+  (cytosol)
   Genes: ESX30638.1 or ESX27996.1 or ESX25130.1

17. Acetaldehyde:NADP+ oxidoreductase (rxn00507_c0), EC 1.2.1.3, 1.2.1.4, 1.2.1.5
   H2O + NADP + Acetaldehyde <-> NADPH + Acetate + 2 H+  (cytosol)
   Genes: ESX30608.1 or ESX32081.1 or ESX31571.1 or ESX30197.1

18. alpha-D-Glucose 1-phosphate 1,6-phosphomutase (rxn00704_c0), EC 5.4.2.2, 5.4.2.5
   Glucose-1-phosphate <-> D-glucose-6-phosphate  (cytosol)
   Genes: ESX26967.1

19. D-glucose 1-epimerase (rxn01171_c0), EC 5.1.3.3
   D-Glucose <-> beta-D-Glucose  (cytosol)
   Genes: ESX29774.1

Genes: ESX30319.1, ESX26460.1, ESX26461.1, ESX25498.1, ESX25554.1, ESX29492.1, ESX32518.1, ESX28957.1, ESX28913.1, ESX28470.1, ESX21225.1, ESX29244.1, ESX32189.1, ESX31446.1, ESX26462.1, ESX25552.1, ESX22710.1, ESX28852.1, ESX24222.1, ESX29766.1, ESX24237.1, ESX25904.1, ESX31905.1, ESX29796.1, ESX28942.1, ESX32786.1, ESX32785.1, ESX26458.1, ESX30638.1, ESX27996.1, ESX25130.1, ESX26967.1, ESX30608.1, ESX32081.1, ESX31571.1, ESX30197.1, ESX29774.1